One subsystem of blankName (saracardoso/Metabolic_Models), a genome-scale metabolic model of Homo sapiens: 14 reactions and 19 genes.

1. MAR03164, EC 4.2.1.17
   crotonyl-CoA + H2O => (S)-3-hydroxybutyryl-CoA  (mitochondria)
   Genes: HADHA and EHHADH and ECHS1
   Evidence: PMID 1735445, 8012501, 8188243, 13295248

2. MAR03166, EC 1.1.1.35, 1.1.1.211
   (S)-3-hydroxybutyryl-CoA + NAD+ => acetoacetyl-CoA + H+ + NADH  (mitochondria)
   Genes: HSD17B10 and HADHA and HADH
   Evidence: PMID 10231530, 10329704, 1651711, 1735445, 6773478, 7150615, 8188243, 8687463, 9553139, 8687463, 10231530

3. MAR03885, EC 2.3.1.9
   acetoacetyl-CoA + CoA <=> 2 acetyl-CoA  (mitochondria)
   Genes: ACAT1
   Evidence: PMID 10064897, 10806397, 1121274, 11330060, 15733928, 1679347, 16927236, 17236799, 1735445, 1979337, 3194209, 6131897, 6378901, 7911016, 8241273, 3709573

4. MAR04250
   2-amino-3-carboxymuconate semialdehyde => H+ + H2O + quinolinate  (cytosol) Closed in the default model.

5. MAR08091, EC 4.1.1.28
   3-hydroxy-L-kynurenine + H+ => 3-hydroxykynurenamine + CO2  (cytosol)
   Genes: DDC

6. MAR08092, EC 1.4.3.4
   3-hydroxykynurenamine + O2 => 4,8-dihydroxyquinoline + H+ + H2O2 + NH3  (cytosol)
   Genes: MAOB or MAOA

7. MAR08563, EC 1.2.1.4, 1.2.1.5
   H2O + indole-3-acetaldehyde + NAD+ => 2 H+ + indoleacetate + NADH  (mitochondria)
   Genes: ALDH2 or ALDH1B1 or ALDH7A1 Closed in the default model.

8. MAR08564, EC 2.6.1.7
   AKG + kynurenine => 4-(2-aminophenyl)-2,4-dioxobutanoate + glutamate  (cytosol)
   Genes: AADAT or KYAT3 or KYAT1 Closed in the default model.

9. MAR08565
   4-(2-aminophenyl)-2,4-dioxobutanoate => 4-hydroxy-2-quinolinecarboxylic acid + H2O  (cytosol) Closed in the default model.

10. MAR08566, EC 1.14.14.1
   H+ + melatonin + NADPH + O2 => 6-hydroxymelatonin + H2O + NADP+  (cytosol)
   Genes: CYP1B1 or CYP1A1 or CYP1A2 or CYP2C19 Closed in the default model.

11. RE2426C, EC 3.4.21.59
   H2O + melatonin => 6-hydroxymelatonin + 2 H+  (cytosol)
   Evidence: PMID 12044950 Closed in the default model.

12. RE2439C, EC 2.5.1.18
   4 H+ + 3 melatonin + 4 O2- => 3 formyl-N-acetyl-5-methoxykynurenamine + 2 H2O  (cytosol)
   Evidence: PMID 12044950

13. RE2601C, EC 3.4.15.1
   H2O + melatonin => H+ + melatonin radical  (cytosol)
   Evidence: PMID 12044950 Closed in the default model.

14. RE2746C
   melatonin radical => cyclic-3-hydroxymelatonin + H+  (cytosol)
   Evidence: PMID 12044950 Closed in the default model.

Subsystem: Tryptophan metabolism